One subsystem of 407148.6 (emmamglass/Bacterial_Pathogens_GENRE_Database), a genome-scale metabolic model of Campylobacter jejuni subsp. jejuni 81116: 7 reactions and 7 genes.
The model file names no subsystems; reactions are grouped by the subsystem or pathway that their identifiers have in BiGG, VMH, KEGG or MetaCyc, so a group may be only a fragment of its pathway.
Gene identifiers with a prefix, such as cje:Cj0307, appear to be sequence matches in KEGG and can belong to other species.

1. 6-Carboxyhexanoyl-Coa:L-Alanine C-Carboxyhexanoyltransferase (Decarboxylating), EC 2.3.1.47
   L-Alanine + Pimeloyl-CoA + H+ ⇌ 8-Amino-7-oxononanoate + CoA + CO2  (cytosol)
   Genes: cje:Cj0306c

2. 7,8-diaminonanoate transaminase, EC 2.6.1.62
   S-Adenosyl-L-methionine + 8-Amino-7-oxononanoate ⇌ S-Adenosyl-4-methylthio-2-oxobutanoate + 7-8-Diaminononanoate  (cytosol)
   Genes: cje:Cj0307

3. 7,8-Diaminononanoate:carbon-dioxide cyclo-ligase, EC 6.3.3.3
   7-8-Diaminononanoate + ATP + CO2 → Dethiobiotin + ADP + Phosphate + 3 H+  (cytosol)
   Genes: cje:Cj0308c

4. S-Adenosyl-L-Methionine:Malonyl-Coa O-Methyltransferase, EC 2.1.1.197
   Malonyl-CoA + S-Adenosyl-L-methionine ⇌ Malonyl-CoA methyl ester + S-Adenosyl-homocysteine  (cytosol)
   Genes: cje:Cj0304c or kpul:GXN76_01950

5. Pimelyl-[Acyl-Carrier Protein] Methyl Ester Hydrolase, EC 3.1.1.85
   O-[S-(6-methoxycarbonylhexanoyl)pantetheine-4'-phosphoryl]-L-serine(1-) residue + H2O ⇌ 7-Hydroxy-7-oxoheptanoyl-[acyl-carrier protein] + Methanol  (cytosol)
   Genes: cje:Cj0305c

6. Biotin:CoA ligase (AMP-forming), EC 6.2.1.11, 6.3.4.10, 6.3.4.11
   BIOT + ATP → Biotinyl-5-AMP + PPi  (cytosol)
   Genes: cjn:ICDCCJ07001_92

7. Biotinyl-5'-AMP:apo-[carboxylase] ligase (AMP-forming), EC 6.3.4.10, 6.3.4.11, 6.3.4.15
   Apo-[carboxylase] + Biotinyl-5-AMP ⇌ AMP + 2 H+ + Holo-[carboxylase]  (cytosol)
   Genes: cjn:ICDCCJ07001_92

Genes: cje:Cj0306c, cje:Cj0304c, kpul:GXN76_01950, cje:Cj0308c, cje:Cj0307, cje:Cj0305c, cjn:ICDCCJ07001_92

Subsystem: Biotin metabolism